"Arginine and Proline Metabolism" in an organism or community that the file does not name
Subsystem of iPfu, Genome-scale metabolic model of Pyrococcus furiosus Strain DSM 3638 (zhanglab/GEM-iPfu), a genome-scale metabolic model of an organism or community that the file does not name. It holds 3 reactions and 3 genes.

reaction | equation | compartment | EC | gene rule | PMID
R01398: Ornithine carbamoyltransferase (OrnCT) | L-Ornithine (Orn) + Carbamoyl phosphate (Cbp) ⇌ Phosphate + L-Citrulline (Clt) | cytosol | 2.1.3.3 | PF0594 | 18702616
R03646: L-Arginine:tRNA(Arg) ligase (AMP-forming) | ATP + L-Arginine (Arg-L) + tRNA(Arg) ⇌ Diphosphate + AMP + L-Arginyl-tRNA(Arg) | cytosol | 6.1.1.19 | PF1380 | -
R03661: L-proline:tRNA(Pro) ligase (AMP-forming) | ATP + L-Proline (Pro-L) + tRNA(Pro) ⇌ Diphosphate + AMP + L-Prolyl-tRNA(Pro) | cytosol | 6.1.1.15 | PF1293 | -